Pathway: Metabolic pathways - Enterococcus mundtii (part 2 of 5)
KEGG pathway emu01100
Organism: Enterococcus mundtii (Prokaryotes > Bacteria > Bacilli > Enterococcus)
The steps and any description are KEGG's general ones. This genome's genes are matched to them by orthology.

[C1-unit interconversion, prokaryotes (module M00140, complete in this genome)]
(2) 5,10-Methylenetetrahydrofolate <=> 5,10-Methenyltetrahydrofolate. 5,10-Methylenetetrahydrofolate + NADP+ <=> 5,10-Methenyltetrahydrofolate + NADPH (R01220, EC 1.5.1.5). Catalysed by methylenetetrahydrofolate dehydrogenase (NADP+) / methenyltetrahydrofolate cyclohydrolase: EMQU_0837.
(3) 5,10-Methenyltetrahydrofolate <=> 10-Formyltetrahydrofolate. 5,10-Methenyltetrahydrofolate + H2O <=> 10-Formyltetrahydrofolate + H+ (R01655, EC 3.5.4.9). Catalysed by methylenetetrahydrofolate dehydrogenase (NADP+) / methenyltetrahydrofolate cyclohydrolase: EMQU_0837.
(4) 10-Formyltetrahydrofolate <=> Tetrahydrofolate. Tetrahydrofolate + Formate + ATP <=> ADP + Orthophosphate + 10-Formyltetrahydrofolate (R00943, EC 6.3.4.3). Catalysed by formate--tetrahydrofolate ligase: fhs (EMQU_1324).

[Coenzyme A biosynthesis, pantothenate => CoA (module M00120, complete in this genome)]
(1) Pantothenate <=> D-4'-Phosphopantothenate. ATP + Pantothenate <=> ADP + D-4'-Phosphopantothenate (R03018, EC 2.7.1.33). Catalysed by type I pantothenate kinase: EMQU_0060.
(2) D-4'-Phosphopantothenate <=> (R)-4'-Phosphopantothenoyl-L-cysteine. CTP + D-4'-Phosphopantothenate + L-Cysteine <=> CMP + Diphosphate + (R)-4'-Phosphopantothenoyl-L-cysteine (R04231, EC 6.3.2.5). Catalysed by phosphopantothenate---cysteine ligase (CTP): EMQU_2105.
(3) (R)-4'-Phosphopantothenoyl-L-cysteine <=> Pantetheine 4'-phosphate. (R)-4'-Phosphopantothenoyl-L-cysteine <=> Pantetheine 4'-phosphate + CO2 (R03269, EC 4.1.1.36). Catalysed by phosphopantothenoylcysteine decarboxylase: EMQU_2106.
(4) Pantetheine 4'-phosphate <=> Dephospho-CoA. ATP + Pantetheine 4'-phosphate <=> Diphosphate + Dephospho-CoA (R03035, EC 2.7.7.3). Catalysed by pantetheine-phosphate adenylyltransferase: coaD (EMQU_1195).
(5) Dephospho-CoA <=> CoA. ATP + Dephospho-CoA <=> ADP + CoA (R00130, EC 2.7.1.24). Catalysed by dephospho-CoA kinase: EMQU_1549.

[Galactose degradation, Leloir pathway, galactose => alpha-D-glucose-1P (module M00632, complete in this genome)]
(1) D-Galactose <=> alpha-D-Galactose (R10619, EC 5.1.3.3). Catalysed by aldose 1-epimerase: EMQU_0387, EMQU_0513.
(2) alpha-D-Galactose <=> alpha-D-Galactose 1-phosphate. ATP + alpha-D-Galactose <=> ADP + alpha-D-Galactose 1-phosphate (R01092, EC 2.7.1.6). Catalysed by galactokinase: galK (EMQU_0512).
(3) alpha-D-Galactose 1-phosphate + UDP-glucose <=> UDP-alpha-D-galactose + D-Glucose 1-phosphate. UDP-glucose + alpha-D-Galactose 1-phosphate <=> D-Glucose 1-phosphate + UDP-alpha-D-galactose (R00955, EC 2.7.7.12). Catalysed by UDPglucose--hexose-1-phosphate uridylyltransferase: galT (EMQU_1721).
(4) UDP-alpha-D-galactose <=> UDP-glucose. UDP-glucose <=> UDP-alpha-D-galactose (R00291, EC 5.1.3.2). Catalysed by UDP-glucose 4-epimerase: EMQU_0915, galE3 (EMQU_1722).

[Fatty acid biosynthesis, initiation (module M00082, complete in this genome)]
(1) Acetyl-CoA <=> Malonyl-CoA. ATP + Acetyl-CoA + HCO3- <=> ADP + Orthophosphate + Malonyl-CoA (R00742, EC 6.4.1.2). Catalysed by acetyl-CoA carboxylase, biotin carboxylase subunit: accC (EMQU_0969); acetyl-CoA carboxylase carboxyl transferase subunit alpha: EMQU_0971; acetyl-CoA carboxylase carboxyl transferase subunit beta: accD (EMQU_0970); acetyl-CoA carboxylase biotin carboxyl carrier protein: EMQU_0967.
(2) Malonyl-CoA <=> Malonyl-[acyl-carrier protein]. Malonyl-CoA + Acyl-carrier protein <=> CoA + Malonyl-[acyl-carrier protein] (R01626, EC 2.3.1.39). Catalysed by [acyl-carrier-protein] S-malonyltransferase: EMQU_0964.
(3) From the substrate of step 1: Acetyl-CoA <=> Acetyl-[acyl-carrier protein]. Reaction R01624. No gene is listed for this step.
(4) Acetyl-[acyl-carrier protein] + Malonyl-[acyl-carrier protein] <=> Acetoacetyl-[acp]. Reaction R04355 (EMQU_0966), as in step 1 of module M00083.
- Alternative to steps 3-4: Acetyl-CoA + Malonyl-[acyl-carrier protein] <=> Acetoacetyl-[acp]. Acetyl-CoA + Malonyl-[acyl-carrier protein] <=> Acetoacetyl-[acp] + CoA + CO2 (R10707, EC 2.3.1.180). Catalysed by 3-oxoacyl-[acyl-carrier-protein] synthase III: fabH (EMQU_0962).

[Pyruvate oxidation, pyruvate => acetyl-CoA (module M00307, complete in this genome)]
(1) Pyruvate + Thiamin diphosphate => 2-(alpha-Hydroxyethyl)thiamine diphosphate. Pyruvate + Thiamin diphosphate <=> 2-(alpha-Hydroxyethyl)thiamine diphosphate + CO2 (R00014, EC 1.2.4.1, 2.2.1.6). Catalysed by pyruvate dehydrogenase E1 component subunit alpha: EMQU_1179; pyruvate dehydrogenase E1 component subunit beta: pdhB (EMQU_1180); acetolactate synthase I/II/III large subunit: alsS (EMQU_1811).
(2) 2-(alpha-Hydroxyethyl)thiamine diphosphate + Enzyme N6-(lipoyl)lysine <=> [Dihydrolipoyllysine-residue acetyltransferase] S-acetyldihydrolipoyllysine + Thiamin diphosphate (R03270, EC 1.2.4.1). Catalysed by pyruvate dehydrogenase E1 component subunit alpha: EMQU_1179; pyruvate dehydrogenase E1 component subunit beta: pdhB.
(3) [Dihydrolipoyllysine-residue acetyltransferase] S-acetyldihydrolipoyllysine => Acetyl-CoA + Enzyme N6-(dihydrolipoyl)lysine. Acetyl-CoA + Enzyme N6-(dihydrolipoyl)lysine <=> CoA + [Dihydrolipoyllysine-residue acetyltransferase] S-acetyldihydrolipoyllysine (R02569, EC 2.3.1.12). Catalysed by pyruvate dehydrogenase E2 component (dihydrolipoyllysine-residue acetyltransferase): EMQU_1181.
- Alternative to steps 1-3: Pyruvate <=> Acetyl-CoA. Pyruvate + CoA + NAD+ <=> Acetyl-CoA + CO2 + NADH + H+ (R00209, EC 1.2.1.104). Catalysed by pyruvate dehydrogenase E1 component subunit alpha: EMQU_1179; pyruvate dehydrogenase E1 component subunit beta: pdhB; dihydrolipoyl dehydrogenase: EMQU_1182; pyruvate dehydrogenase E2 component (dihydrolipoyllysine-residue acetyltransferase): EMQU_1181. Alternatively: 2 Reduced ferredoxin + Acetyl-CoA + CO2 + 2 H+ <=> 2 Oxidized ferredoxin + Pyruvate + CoA (R01196, EC 1.2.7.1). Catalysed by pyruvate-ferredoxin/flavodoxin oxidoreductase: nifJ (EMQU_1629). Alternatively: Pyruvate + CoA + Oxidized flavodoxin <=> Acetyl-CoA + CO2 + Reduced flavodoxin (R10866, EC 1.2.8.1). Catalysed by pyruvate-ferredoxin/flavodoxin oxidoreductase: nifJ.
(4) Enzyme N6-(dihydrolipoyl)lysine <=> Enzyme N6-(lipoyl)lysine. Enzyme N6-(dihydrolipoyl)lysine + NAD+ <=> Enzyme N6-(lipoyl)lysine + NADH + H+ (R07618, EC 1.8.1.4). Catalysed by dihydrolipoyl dehydrogenase: EMQU_1182.

[dTDP-L-Rha biosynthesis, Glc-1P => dTDP-L-Rha (module M00793, complete in this genome)]
(1) D-Glucose 1-phosphate <=> dTDP-glucose. dTTP + D-Glucose 1-phosphate <=> Diphosphate + dTDP-glucose (R02328, EC 2.7.7.24). Catalysed by glucose-1-phosphate thymidylyltransferase: rfbA (EMQU_0893).
(2) dTDP-glucose <=> dTDP-4-oxo-6-deoxy-D-glucose. dTDP-glucose <=> dTDP-4-oxo-6-deoxy-D-glucose + H2O (R06513, EC 4.2.1.46). Catalysed by dTDP-glucose 4,6-dehydratase: rmlB (EMQU_0895).
(3) dTDP-4-oxo-6-deoxy-D-glucose <=> dTDP-4-dehydro-beta-L-rhamnose (R06514, EC 5.1.3.13). Catalysed by dTDP-4-dehydrorhamnose 3,5-epimerase: EMQU_0894.
(4) dTDP-4-dehydro-beta-L-rhamnose <=> dTDP-L-rhamnose. dTDP-L-rhamnose + NADP+ <=> dTDP-4-dehydro-beta-L-rhamnose + NADPH + H+ (R02777, EC 1.1.1.133). Catalysed by dTDP-4-dehydrorhamnose reductase: EMQU_0897.

[Thiamine salvage pathway, HMP/HET => TMP (module M00899, complete in this genome)]
(1) 5-(2-Hydroxyethyl)-4-methylthiazole <=> 4-Methyl-5-(2-phosphooxyethyl)thiazole. ATP + 5-(2-Hydroxyethyl)-4-methylthiazole <=> ADP + 4-Methyl-5-(2-phosphooxyethyl)thiazole (R04448, EC 2.7.1.50). Catalysed by hydroxyethylthiazole kinase: EMQU_1863.
(2) New starting compound: 4-Amino-5-hydroxymethyl-2-methylpyrimidine <=> 4-Amino-2-methyl-5-(phosphooxymethyl)pyrimidine. ATP + 4-Amino-5-hydroxymethyl-2-methylpyrimidine <=> ADP + 4-Amino-2-methyl-5-(phosphooxymethyl)pyrimidine (R03471, EC 2.7.1.49). Catalysed by hydroxymethylpyrimidine/phosphomethylpyrimidine kinase: thiD (EMQU_1039), EMQU_1862.
(3) 4-Amino-2-methyl-5-(phosphooxymethyl)pyrimidine <=> 4-Amino-5-hydroxymethyl-2-methylpyrimidine diphosphate. ATP + 4-Amino-2-methyl-5-(phosphooxymethyl)pyrimidine <=> ADP + 4-Amino-5-hydroxymethyl-2-methylpyrimidine diphosphate (R04509, EC 2.7.4.7). Catalysed by hydroxymethylpyrimidine/phosphomethylpyrimidine kinase: thiD, EMQU_1862.
(4) 4-Amino-5-hydroxymethyl-2-methylpyrimidine diphosphate + 4-Methyl-5-(2-phosphooxyethyl)thiazole <=> Thiamin monophosphate. 4-Amino-5-hydroxymethyl-2-methylpyrimidine diphosphate + 4-Methyl-5-(2-phosphooxyethyl)thiazole <=> Diphosphate + Thiamin monophosphate (R03223, EC 2.5.1.3). Catalysed by thiamine-phosphate pyrophosphorylase: EMQU_1864.

[C10-C20 isoprenoid biosynthesis, bacteria (module M00364, complete in this genome)]
(1) Dimethylallyl diphosphate + Isopentenyl diphosphate <=> Geranyl diphosphate. Dimethylallyl diphosphate + Isopentenyl diphosphate <=> Diphosphate + Geranyl diphosphate (R01658, EC 2.5.1.1). Catalysed by geranylgeranyl diphosphate synthase, type II: EMQU_0840.
(2) Geranyl diphosphate + Isopentenyl diphosphate <=> trans,trans-Farnesyl diphosphate. Geranyl diphosphate + Isopentenyl diphosphate <=> Diphosphate + trans,trans-Farnesyl diphosphate (R02003, EC 2.5.1.10). Catalysed by geranylgeranyl diphosphate synthase, type II: EMQU_0840.
(3) trans,trans-Farnesyl diphosphate + Isopentenyl diphosphate <=> Geranylgeranyl diphosphate. trans,trans-Farnesyl diphosphate + Isopentenyl diphosphate <=> Diphosphate + Geranylgeranyl diphosphate (R02061, EC 2.5.1.29). Catalysed by geranylgeranyl diphosphate synthase, type II: EMQU_0840.

[Proline biosynthesis, glutamate => proline (module M00015, complete in this genome)]
(1) L-Glutamate <=> L-Glutamyl 5-phosphate. ATP + L-Glutamate <=> ADP + L-Glutamyl 5-phosphate (R00239, EC 2.7.2.11). Catalysed by glutamate 5-kinase: EMQU_2772.
(2) L-Glutamyl 5-phosphate <=> L-Glutamate 5-semialdehyde. L-Glutamate 5-semialdehyde + Orthophosphate + NADP+ <=> L-Glutamyl 5-phosphate + NADPH + H+ (R03313, EC 1.2.1.41). Catalysed by glutamate-5-semialdehyde dehydrogenase: EMQU_2773.
(3) L-Glutamate 5-semialdehyde <=> (S)-1-Pyrroline-5-carboxylate. L-Glutamate 5-semialdehyde <=> (S)-1-Pyrroline-5-carboxylate + H2O (R03314). Non-enzymatic.
(4) (S)-1-Pyrroline-5-carboxylate <=> L-Proline. L-Proline + NADP+ <=> (S)-1-Pyrroline-5-carboxylate + NADPH + H+ (R01251, EC 1.5.1.2). Catalysed by pyrroline-5-carboxylate reductase: EMQU_2746.

[UDP-Glc biosynthesis, Glc => UDP-Glc (module M00549, complete in this genome)]
(1) alpha-D-Glucose <=> alpha-D-Glucose 6-phosphate. Reaction R01786 (glcK), as in step 1 of module M00001.
(2) alpha-D-Glucose 6-phosphate <=> D-Glucose 1-phosphate. D-Glucose 1-phosphate <=> alpha-D-Glucose 6-phosphate (R00959, EC 5.4.2.2). Catalysed by phosphoglucomutase: pgm2 (EMQU_1925).
(3) D-Glucose 1-phosphate <=> UDP-glucose. UTP + D-Glucose 1-phosphate <=> Diphosphate + UDP-glucose (R00289, EC 2.7.7.9). Catalysed by UTP--glucose-1-phosphate uridylyltransferase: galU (EMQU_0648), EMQU_1948.

[Arginine biosynthesis, ornithine => arginine (module M00844, complete in this genome)]
(1) Carbamoyl phosphate + L-Ornithine <=> L-Citrulline. Carbamoyl phosphate + L-Ornithine <=> Orthophosphate + L-Citrulline (R01398, EC 2.1.3.3). Catalysed by ornithine carbamoyltransferase: EMQU_1696.
(2) L-Citrulline + L-Aspartate <=> N-(L-Arginino)succinate. ATP + L-Citrulline + L-Aspartate <=> AMP + Diphosphate + N-(L-Arginino)succinate (R01954, EC 6.3.4.5). Catalysed by argininosuccinate synthase: EMQU_2823.
(3) N-(L-Arginino)succinate <=> L-Arginine + Fumarate. N-(L-Arginino)succinate <=> Fumarate + L-Arginine (R01086, EC 4.3.2.1). Catalysed by argininosuccinate lyase: purB (EMQU_2824).

[Cysteine biosynthesis, serine => cysteine (module M00021, complete in this genome)]
(1) L-Serine <=> O-Acetyl-L-serine. L-Serine + Acetyl-CoA <=> O-Acetyl-L-serine + CoA (R00586, EC 2.3.1.30). Catalysed by serine O-acetyltransferase: cysE (EMQU_2767).
(2) O-Acetyl-L-serine + Hydrogen sulfide <=> L-Cysteine. O-Acetyl-L-serine + Hydrogen sulfide <=> L-Cysteine + Acetate (R00897, EC 2.5.1.47). Catalysed by cysteine synthase: cysK (EMQU_0442), EMQU_1277.

[Phosphate acetyltransferase-acetate kinase pathway, acetyl-CoA => acetate (module M00579, complete in this genome)]
(1) Acetyl-CoA <=> Acetyl phosphate. Acetyl-CoA + Orthophosphate <=> CoA + Acetyl phosphate (R00230, EC 2.3.1.8). Catalysed by phosphate acetyltransferase: eutD (EMQU_2119); putative phosphotransacetylase: EMQU_2202.
(2) Acetyl phosphate <=> Acetate. ATP + Acetate <=> ADP + Acetyl phosphate (R00315, EC 2.7.2.1). Catalysed by acetate kinase: EMQU_2620.

[Reductive pentose phosphate cycle (Calvin cycle) (module M00165, partly present)]
(1) CO2 + D-Ribulose 1,5-bisphosphate <=> 3-Phospho-D-glycerate. Reaction R00024. No gene is listed for this step.
(2) 3-Phospho-D-glycerate <=> 3-Phospho-D-glyceroyl phosphate. Reaction R01512 (pgk), as in step 7 of module M00001.
(3) 3-Phospho-D-glyceroyl phosphate <=> D-Glyceraldehyde 3-phosphate. Reaction R01061 (gap), as in step 6 of module M00001.
(4) D-Glyceraldehyde 3-phosphate <=> Glycerone phosphate. Reaction R01015 (tpiA), as in step 5 of module M00001.
(5) D-Glyceraldehyde 3-phosphate + Glycerone phosphate <=> D-Fructose 1,6-bisphosphate. Reaction R01068 (fba), as in step 4 of module M00001.
(6) D-Fructose 1,6-bisphosphate <=> D-Fructose 6-phosphate. D-Fructose 1,6-bisphosphate + H2O <=> D-Fructose 6-phosphate + Orthophosphate (R00762, EC 3.1.3.11). Catalysed by fructose-1,6-bisphosphatase III: fbp (EMQU_2039).
(7) D-Fructose 6-phosphate + D-Glyceraldehyde 3-phosphate <=> D-Erythrose 4-phosphate + D-Xylulose 5-phosphate. Reaction R01067 (tktA, EMQU_2569), as in step 8 of module M00004.
(8) D-Erythrose 4-phosphate + Glycerone phosphate <=> Sedoheptulose 1,7-bisphosphate. Sedoheptulose 1,7-bisphosphate <=> Glycerone phosphate + D-Erythrose 4-phosphate (R01829, EC 4.1.2.13). Catalysed by fructose-bisphosphate aldolase, class II: fba.
(9) From the product of step 7: D-Erythrose 4-phosphate + D-Fructose 6-phosphate <=> Sedoheptulose 7-phosphate + D-Glyceraldehyde 3-phosphate. Reaction R08575 (talC), as in step 7 of module M00004.
(10) From the product of step 8: Sedoheptulose 1,7-bisphosphate <=> Sedoheptulose 7-phosphate. Reaction R01845. No gene is listed for this step.
(11) Sedoheptulose 7-phosphate + D-Glyceraldehyde 3-phosphate <=> D-Ribose 5-phosphate + D-Xylulose 5-phosphate. Reaction R01641 (tktA, EMQU_2569), as in step 6 of module M00004.
(12) D-Ribose 5-phosphate <=> D-Ribulose 5-phosphate. Reaction R01056 (EMQU_0079), as in step 5 of module M00004.
(13) From the product of step 11: D-Xylulose 5-phosphate <=> D-Ribulose 5-phosphate. Reaction R01529 (rpe), as in step 4 of module M00004.
(14) D-Ribulose 5-phosphate <=> D-Ribulose 1,5-bisphosphate. Reaction R01523. No gene is listed for this step.

[Lysine biosynthesis, acetyl-DAP pathway, aspartate => lysine (module M00525, partly present)]
(1) L-Aspartate <=> 4-Phospho-L-aspartate. ATP + L-Aspartate <=> ADP + 4-Phospho-L-aspartate (R00480, EC 2.7.2.4). Catalysed by aspartate kinase: lysC (EMQU_0456).
(2) 4-Phospho-L-aspartate <=> L-Aspartate 4-semialdehyde. L-Aspartate 4-semialdehyde + Orthophosphate + NADP+ <=> 4-Phospho-L-aspartate + NADPH + H+ (R02291, EC 1.2.1.11). Catalysed by aspartate-semialdehyde dehydrogenase: asd (EMQU_0455).
(3) L-Aspartate 4-semialdehyde <=> (2S,4S)-4-Hydroxy-2,3,4,5-tetrahydrodipicolinate. L-Aspartate 4-semialdehyde + Pyruvate <=> (2S,4S)-4-Hydroxy-2,3,4,5-tetrahydrodipicolinate + H2O (R10147, EC 4.3.3.7). Catalysed by 4-hydroxy-tetrahydrodipicolinate synthase: EMQU_0452.
(4) (2S,4S)-4-Hydroxy-2,3,4,5-tetrahydrodipicolinate <=> 2,3,4,5-Tetrahydrodipicolinate. 2,3,4,5-Tetrahydrodipicolinate + NAD+ + H2O <=> (2S,4S)-4-Hydroxy-2,3,4,5-tetrahydrodipicolinate + NADH + H+ (R04198, EC 1.17.1.8). Catalysed by 4-hydroxy-tetrahydrodipicolinate reductase: dapB (EMQU_0453). Alternatively: 2,3,4,5-Tetrahydrodipicolinate + NADP+ + H2O <=> (2S,4S)-4-Hydroxy-2,3,4,5-tetrahydrodipicolinate + NADPH + H+ (R04199, EC 1.17.1.8). Catalysed by 4-hydroxy-tetrahydrodipicolinate reductase: dapB.
(5) 2,3,4,5-Tetrahydrodipicolinate <=> N-Acetyl-L-2-amino-6-oxopimelate. 2,3,4,5-Tetrahydrodipicolinate + Acetyl-CoA + H2O <=> N-Acetyl-L-2-amino-6-oxopimelate + CoA (R04364, EC 2.3.1.89). Catalysed by tetrahydrodipicolinate N-acetyltransferase: EMQU_0454.
(6) N-Acetyl-L-2-amino-6-oxopimelate <=> N6-Acetyl-LL-2,6-diaminoheptanedioate. N6-Acetyl-LL-2,6-diaminoheptanedioate + 2-Oxoglutarate <=> N-Acetyl-L-2-amino-6-oxopimelate + L-Glutamate (R04467, EC 2.6.1.-). Catalysed by aminotransferase: EMQU_0458.
(7) N6-Acetyl-LL-2,6-diaminoheptanedioate <=> LL-2,6-Diaminoheptanedioate. Reaction R02733. No gene is listed for this step.
(8) LL-2,6-Diaminoheptanedioate <=> meso-2,6-Diaminoheptanedioate (R02735, EC 5.1.1.7). Catalysed by diaminopimelate epimerase: dapF (EMQU_0451).
(9) meso-2,6-Diaminoheptanedioate <=> L-Lysine. meso-2,6-Diaminoheptanedioate <=> L-Lysine + CO2 (R00451, EC 4.1.1.20). Catalysed by diaminopimelate decarboxylase: EMQU_0450.

[Menaquinone biosynthesis, chorismate (+ polyprenyl-PP) => menaquinol (module M00116, partly present)]
(1) Chorismate <=> Isochorismate (R01717, EC 5.4.4.2). Catalysed by menaquinone-specific isochorismate synthase: EMQU_1439.
(2) Isochorismate <=> 2-Succinyl-5-enolpyruvyl-6-hydroxy-3-cyclohexene-1-carboxylate. Isochorismate + 2-Oxoglutarate <=> 2-Succinyl-5-enolpyruvyl-6-hydroxy-3-cyclohexene-1-carboxylate + CO2 (R08165, EC 2.2.1.9). Catalysed by 2-succinyl-5-enolpyruvyl-6-hydroxy-3-cyclohexene-1-carboxylate synthase: EMQU_1438.
(3) 2-Succinyl-5-enolpyruvyl-6-hydroxy-3-cyclohexene-1-carboxylate <=> (1R,6R)-6-Hydroxy-2-succinylcyclohexa-2,4-diene-1-carboxylate. 2-Succinyl-5-enolpyruvyl-6-hydroxy-3-cyclohexene-1-carboxylate <=> (1R,6R)-6-Hydroxy-2-succinylcyclohexa-2,4-diene-1-carboxylate + Pyruvate (R08166, EC 4.2.99.20). Catalysed by 2-succinyl-6-hydroxy-2,4-cyclohexadiene-1-carboxylate synthase: menH (EMQU_1437).
(4) (1R,6R)-6-Hydroxy-2-succinylcyclohexa-2,4-diene-1-carboxylate <=> 2-Succinylbenzoate. 2-Succinylbenzoate + H2O <=> (1R,6R)-6-Hydroxy-2-succinylcyclohexa-2,4-diene-1-carboxylate (R04031, EC 4.2.1.113). Catalysed by o-succinylbenzoate synthase: EMQU_1436.
(5) 2-Succinylbenzoate <=> 2-Succinylbenzoyl-CoA. ATP + 2-Succinylbenzoate + CoA <=> AMP + Diphosphate + 2-Succinylbenzoyl-CoA (R04030, EC 6.2.1.26). Catalysed by o-succinylbenzoate---CoA ligase: EMQU_1440.
(6) 2-Succinylbenzoyl-CoA <=> 1,4-Dihydroxy-2-naphthoyl-CoA. 2-Succinylbenzoyl-CoA <=> 1,4-Dihydroxy-2-naphthoyl-CoA + H2O (R07263, EC 4.1.3.36). Catalysed by naphthoate synthase: EMQU_1441.
(7) 1,4-Dihydroxy-2-naphthoyl-CoA <=> 1,4-Dihydroxy-2-naphthoate. 1,4-Dihydroxy-2-naphthoyl-CoA + H2O <=> 1,4-Dihydroxy-2-naphthoate + CoA (R07262, EC 3.1.2.28). Catalysed by 1,4-dihydroxy-2-naphthoyl-CoA hydrolase: EMQU_1451.
(8) 1,4-Dihydroxy-2-naphthoate + all-trans-Polyprenyl diphosphate <=> Demethylmenaquinol. all-trans-Polyprenyl diphosphate + 1,4-Dihydroxy-2-naphthoate <=> Demethylmenaquinol + Diphosphate + CO2 (R10757, EC 2.5.1.74). Catalysed by 1,4-dihydroxy-2-naphthoate polyprenyltransferase: EMQU_2846.
(9) Demethylmenaquinol <=> Menaquinol. Reaction R09736. No gene is listed for this step.

[Pimeloyl-ACP biosynthesis, BioC-BioH pathway, malonyl-ACP => pimeloyl-ACP (module M00572, partly present)]
(1) Malonyl-[acyl-carrier protein] <=> Malonyl-[acp] methyl ester. Reaction R09543. No gene is listed for this step.
(2) Malonyl-[acp] methyl ester <=> 3-Ketoglutaryl-[acp] methyl ester. Malonyl-[acp] methyl ester + Malonyl-[acyl-carrier protein] <=> 3-Ketoglutaryl-[acp] methyl ester + CO2 + Acyl-carrier protein (R10115, EC 2.3.1.179). Catalysed by 3-oxoacyl-[acyl-carrier-protein] synthase II: EMQU_0966.
(3) 3-Ketoglutaryl-[acp] methyl ester <=> 3-Hydroxyglutaryl-[acp] methyl ester. 3-Ketoglutaryl-[acp] methyl ester + NADPH + H+ <=> 3-Hydroxyglutaryl-[acp] methyl ester + NADP+ (R10116, EC 1.1.1.100). Catalysed by 3-oxoacyl-[acyl-carrier protein] reductase: EMQU_0152, fabG.
(4) 3-Hydroxyglutaryl-[acp] methyl ester <=> Enoylglutaryl-[acp] methyl ester. 3-Hydroxyglutaryl-[acp] methyl ester <=> Enoylglutaryl-[acp] methyl ester + H2O (R10117, EC 4.2.1.59). Catalysed by 3-hydroxyacyl-[acyl-carrier-protein] dehydratase: fabZ, EMQU_1261.
(5) Enoylglutaryl-[acp] methyl ester <=> Glutaryl-[acp] methyl ester. Enoylglutaryl-[acp] methyl ester + NADPH + H+ <=> Glutaryl-[acp] methyl ester + NADP+ (R10118, EC 1.3.1.10). Catalysed by enoyl-[acyl-carrier protein] reductase I: EMQU_1260.
(6) Glutaryl-[acp] methyl ester <=> 3-Ketopimeloyl-[acp] methyl ester. Glutaryl-[acp] methyl ester + Malonyl-[acyl-carrier protein] <=> 3-Ketopimeloyl-[acp] methyl ester + CO2 + Acyl-carrier protein (R10119, EC 2.3.1.179). Catalysed by 3-oxoacyl-[acyl-carrier-protein] synthase II: EMQU_0966.
(7) 3-Ketopimeloyl-[acp] methyl ester <=> 3-Hydroxypimeloyl-[acp] methyl ester. 3-Ketopimeloyl-[acp] methyl ester + NADPH + H+ <=> 3-Hydroxypimeloyl-[acp] methyl ester + NADP+ (R10120, EC 1.1.1.100). Catalysed by 3-oxoacyl-[acyl-carrier protein] reductase: EMQU_0152, fabG.
(8) 3-Hydroxypimeloyl-[acp] methyl ester <=> Enoylpimeloyl-[acp] methyl ester. 3-Hydroxypimeloyl-[acp] methyl ester <=> Enoylpimeloyl-[acp] methyl ester + H2O (R10121, EC 4.2.1.59). Catalysed by 3-hydroxyacyl-[acyl-carrier-protein] dehydratase: fabZ, EMQU_1261.
(9) Enoylpimeloyl-[acp] methyl ester <=> Pimeloyl-[acyl-carrier protein] methyl ester. Enoylpimeloyl-[acp] methyl ester + NADPH + H+ <=> Pimeloyl-[acyl-carrier protein] methyl ester + NADP+ (R10122, EC 1.3.1.10). Catalysed by enoyl-[acyl-carrier protein] reductase I: EMQU_1260.
(10) Pimeloyl-[acyl-carrier protein] methyl ester <=> Pimeloyl-[acyl-carrier protein]. Reaction R09725. No gene is listed for this step.

[De novo pyrimidine biosynthesis, glutamine (+ PRPP) => UMP (module M00051, partly present)]
(1) L-Glutamine <=> Carbamoyl phosphate. 2 ATP + L-Glutamine + HCO3- + H2O <=> 2 ADP + Orthophosphate + L-Glutamate + Carbamoyl phosphate (R00575, EC 6.3.5.5). Catalysed by carbamoyl-phosphate synthase large subunit: carB (EMQU_1341); carbamoyl-phosphate synthase small subunit: carA (EMQU_1340).
(2) Carbamoyl phosphate <=> N-Carbamoyl-L-aspartate. Carbamoyl phosphate + L-Aspartate <=> Orthophosphate + N-Carbamoyl-L-aspartate (R01397, EC 2.1.3.2). Catalysed by aspartate carbamoyltransferase catalytic subunit: pyrB (EMQU_1338).
(3) N-Carbamoyl-L-aspartate <=> (S)-Dihydroorotate. (S)-Dihydroorotate + H2O <=> N-Carbamoyl-L-aspartate (R01993, EC 3.5.2.3). Catalysed by dihydroorotase: pyrC (EMQU_1339), EMQU_2181.
(4) (S)-Dihydroorotate <=> Orotate. (S)-Dihydroorotate + Fumarate <=> Orotate + Succinate (R01867, EC 1.3.98.1). Catalysed by dihydroorotate dehydrogenase (fumarate): pyrDA (EMQU_1428). Alternatively: (S)-Dihydroorotate + NAD+ <=> Orotate + H+ + NADH (R01869, EC 1.3.1.14). Catalysed by dihydroorotate dehydrogenase electron transfer subunit: pyrK (EMQU_1342); dihydroorotate dehydrogenase (NAD+) catalytic subunit: EMQU_1343.
(5) Orotate + 5-Phospho-alpha-D-ribose 1-diphosphate <=> Orotidine 5'-phosphate. Orotidine 5'-phosphate + Diphosphate <=> Orotate + 5-Phospho-alpha-D-ribose 1-diphosphate (R01870, EC 2.4.2.10). Catalysed by orotate phosphoribosyltransferase: pyrE (EMQU_1345).
(6) Orotidine 5'-phosphate <=> UMP. Orotidine 5'-phosphate <=> UMP + CO2 (R00965, EC 4.1.1.23). Catalysed by orotidine-5'-phosphate decarboxylase: EMQU_1344.

[Shikimate pathway, phosphoenolpyruvate + erythrose-4P => chorismate (module M00022, partly present)]
(1) Phosphoenolpyruvate + D-Erythrose 4-phosphate <=> 2-Dehydro-3-deoxy-D-arabino-heptonate 7-phosphate. Phosphoenolpyruvate + D-Erythrose 4-phosphate + H2O <=> 2-Dehydro-3-deoxy-D-arabino-heptonate 7-phosphate + Orthophosphate (R01826, EC 2.5.1.54). Catalysed by 3-deoxy-7-phosphoheptulonate synthase: EMQU_0502.
(2) 2-Dehydro-3-deoxy-D-arabino-heptonate 7-phosphate <=> 3-Dehydroquinate. 2-Dehydro-3-deoxy-D-arabino-heptonate 7-phosphate <=> 3-Dehydroquinate + Orthophosphate (R03083, EC 4.2.3.4). Catalysed by 3-dehydroquinate synthase: aroB (EMQU_0503).
(3) 3-Dehydroquinate <=> 3-Dehydroshikimate. 3-Dehydroquinate <=> 3-Dehydroshikimate + H2O (R03084, EC 4.2.1.10). Catalysed by 3-dehydroquinate dehydratase I: EMQU_1772.
(4) 3-Dehydroshikimate <=> Shikimate. Reaction R02413. No gene is listed for this step.
(5) Shikimate <=> Shikimate 3-phosphate. ATP + Shikimate <=> ADP + Shikimate 3-phosphate (R02412, EC 2.7.1.71). Catalysed by shikimate kinase: EMQU_0507.
(6) Shikimate 3-phosphate <=> 5-O-(1-Carboxyvinyl)-3-phosphoshikimate. Phosphoenolpyruvate + Shikimate 3-phosphate <=> Orthophosphate + 5-O-(1-Carboxyvinyl)-3-phosphoshikimate (R03460, EC 2.5.1.19). Catalysed by 3-phosphoshikimate 1-carboxyvinyltransferase: EMQU_0506.
(7) 5-O-(1-Carboxyvinyl)-3-phosphoshikimate <=> Chorismate. 5-O-(1-Carboxyvinyl)-3-phosphoshikimate <=> Chorismate + Orthophosphate (R01714, EC 4.2.3.5). Catalysed by chorismate synthase: EMQU_0504.

[C5 isoprenoid biosynthesis, mevalonate pathway (module M00095, partly present)]
(1) Acetyl-CoA <=> Acetoacetyl-CoA. 2 Acetyl-CoA <=> CoA + Acetoacetyl-CoA (R00238, EC 2.3.1.9). Catalysed by acetyl-CoA C-acetyltransferase: EMQU_1045.
(2) Acetoacetyl-CoA + Acetyl-CoA <=> (S)-3-Hydroxy-3-methylglutaryl-CoA. (S)-3-Hydroxy-3-methylglutaryl-CoA + CoA <=> Acetyl-CoA + H2O + Acetoacetyl-CoA (R01978, EC 2.3.3.10). Catalysed by hydroxymethylglutaryl-CoA synthase: EMQU_1043.
(3) (S)-3-Hydroxy-3-methylglutaryl-CoA <=> (R)-Mevalonate. Reaction R02082. No gene is listed for this step.
(4) (R)-Mevalonate <=> (R)-5-Phosphomevalonate. ATP + (R)-Mevalonate <=> ADP + (R)-5-Phosphomevalonate (R02245, EC 2.7.1.36). Catalysed by mevalonate kinase: EMQU_0241.
(5) (R)-5-Phosphomevalonate <=> (R)-5-Diphosphomevalonate. ATP + (R)-5-Phosphomevalonate <=> ADP + (R)-5-Diphosphomevalonate (R03245, EC 2.7.4.2). Catalysed by phosphomevalonate kinase: EMQU_0239.
(6) (R)-5-Diphosphomevalonate <=> Isopentenyl diphosphate. ATP + (R)-5-Diphosphomevalonate <=> ADP + Orthophosphate + Isopentenyl diphosphate + CO2 (R01121, EC 4.1.1.33). Catalysed by diphosphomevalonate decarboxylase: EMQU_0240.
(7) Isopentenyl diphosphate <=> Dimethylallyl diphosphate (R01123, EC 5.3.3.2). Catalysed by isopentenyl-diphosphate Delta-isomerase: fni (EMQU_0238).

[Glucuronate degradation, glucuronate => pyruvate + glyceraldehyde-3P (module M00061, partly present)]
(1) D-Glucuronate <=> D-Fructuronate (R01482, EC 5.3.1.12). Catalysed by glucuronate isomerase: uxaC.
(2) D-Fructuronate <=> D-Mannonate. Reaction R02454. No gene is listed for this step.
(3) D-Mannonate <=> 2-Dehydro-3-deoxy-D-gluconate. D-Mannonate <=> 2-Dehydro-3-deoxy-D-gluconate + H2O (R05606, EC 4.2.1.8). Catalysed by mannonate dehydratase: EMQU_0521.
(4) 2-Dehydro-3-deoxy-D-gluconate <=> 2-Dehydro-3-deoxy-6-phospho-D-gluconate. Reaction R01541 (kdgK, EMQU_2178), as in step 4 of module M00631.
(5) 2-Dehydro-3-deoxy-6-phospho-D-gluconate <=> Pyruvate + D-Glyceraldehyde 3-phosphate. Reaction R05605 (kdgA), as in step 5 of module M00631.

[C5 isoprenoid biosynthesis, non-mevalonate pathway (module M00096, partly present)]
(1) D-Glyceraldehyde 3-phosphate + Pyruvate <=> 1-Deoxy-D-xylulose 5-phosphate. Pyruvate + D-Glyceraldehyde 3-phosphate <=> 1-Deoxy-D-xylulose 5-phosphate + CO2 (R05636, EC 2.2.1.7). Catalysed by 1-deoxy-D-xylulose-5-phosphate synthase: dxs (EMQU_1822).
(2) 1-Deoxy-D-xylulose 5-phosphate <=> 2-C-Methyl-D-erythritol 4-phosphate. Reaction R05688. No gene is listed for this step.
(3) 2-C-Methyl-D-erythritol 4-phosphate <=> 4-(Cytidine 5'-diphospho)-2-C-methyl-D-erythritol. 2-C-Methyl-D-erythritol 4-phosphate + CTP <=> 4-(Cytidine 5'-diphospho)-2-C-methyl-D-erythritol + Diphosphate (R05633, EC 2.7.7.60). Catalysed by 2-C-methyl-D-erythritol 4-phosphate cytidylyltransferase: EMQU_0907.
(4) 4-(Cytidine 5'-diphospho)-2-C-methyl-D-erythritol <=> 2-Phospho-4-(cytidine 5'-diphospho)-2-C-methyl-D-erythritol. 4-(Cytidine 5'-diphospho)-2-C-methyl-D-erythritol + ATP <=> 2-Phospho-4-(cytidine 5'-diphospho)-2-C-methyl-D-erythritol + ADP (R05634, EC 2.7.1.148). Catalysed by 4-diphosphocytidyl-2-C-methyl-D-erythritol kinase: ispE (EMQU_2744).
(5) 2-Phospho-4-(cytidine 5'-diphospho)-2-C-methyl-D-erythritol <=> 2-C-Methyl-D-erythritol 2,4-cyclodiphosphate. Reaction R05637. No gene is listed for this step.
(6) 2-C-Methyl-D-erythritol 2,4-cyclodiphosphate <=> 1-Hydroxy-2-methyl-2-butenyl 4-diphosphate. Reaction R08689 or R10859. No gene is listed for this step.
(7) 1-Hydroxy-2-methyl-2-butenyl 4-diphosphate <=> Isopentenyl diphosphate. Reaction R05884. No gene is listed for this step.
(8) Isopentenyl diphosphate <=> Dimethylallyl diphosphate. Reaction R01123 (fni), as in step 7 of module M00095.

[Staphyloxanthin biosynthesis, bacteria, farnesyl-PP => staphyloxanthin (module M01038, partly present)]
(1) trans,trans-Farnesyl diphosphate <=> Presqualene diphosphate. 2 trans,trans-Farnesyl diphosphate <=> Diphosphate + Presqualene diphosphate (R00702, EC 2.5.1.96). Catalysed by 4,4'-diapophytoene synthase: EMQU_2797.
(2) Presqualene diphosphate <=> 4,4'-Diapophytoene. Presqualene diphosphate <=> 4,4'-Diapophytoene + Diphosphate (R09793, EC 2.5.1.96). Catalysed by 4,4'-diapophytoene synthase: EMQU_2797.
(3) 4,4'-Diapophytoene <=> 4,4'-Diaponeurosporene. Reaction R07653. No gene is listed for this step.
